Cardiolipin Biosynthesis CL(14:0/i-16:0/i-22:0/25:0) (SMP0203802)

Organism: Homo sapiens
Category: Metabolite Pathway / Metabolic

Description
Cardiolipin (CL) is an important component of the inner mitochondrial membrane where it constitutes about 20% of the total lipid composition. It is essential for the optimal function of numerous enzymes that are involved in mitochondrial energy metabolism (Wikipedia). Cardiolipin biosynthesis occurs mainly in the mitochondria, but there also exists an alternative synthesis route for CDP-diacylglycerol that takes place in the endoplasmic reticulum. This second route may supplement this pathway. All membrane-localized enzymes are coloured dark green in the image. First, dihydroxyacetone phosphate (or glycerone phosphate) from glycolysis is used by the cytosolic enzyme glycerol-3-phosphate dehydrogenase [NAD(+)] to synthesize sn-glycerol 3-phosphate. Second, the mitochondrial outer membrane enzyme glycerol-3-phosphate acyltransferase esterifies an acyl-group to the sn-1 position of sn-glycerol 3-phosphate to form 1-acyl-sn-glycerol 3-phosphate (lysophosphatidic acid or LPA). Third, the enzyme 1-acyl-sn-glycerol-3-phosphate acyltransferase converts LPA into phosphatidic acid (PA or 1,2-diacyl-sn-glycerol 3-phosphate) by esterifying an acyl-group to the sn-2 position of the glycerol backbone. PA is then transferred to the inner mitochondrial membrane to continue cardiolipin synthesis. Fourth, magnesium-dependent phosphatidate cytidylyltransferase catalyzes the conversion of PA into CDP-diacylglycerol. Fifth, CDP-diacylglycerol--glycerol-3-phosphate 3-phosphatidyltransferase synthesizes phosphatidylglycerophosphate (PGP). Sixth, phosphatidylglycerophosphatase and protein-tyrosine phosphatase dephosphorylates PGP to form phosphatidylglycerol (PG). Last, cardiolipin synthase catalyzes the synthesis of cardiolipin by transferring a phosphatidyl group from a second CDP-diacylglycerol to PG. It requires a divalent metal cation cofactor.

References
PMID 16678169, PMID 21173190, PMID 22409430, PMID 18238778, PMID 16460752, PMID 24549054, PMID 7772607, PMID 14702039, PMID 17974005